2014_10_29_dead (marichards/methanococcus): Porphyrin and chlorophyll metabolism
Organism: an organism or community that the file does not name
20 reactions and 13 genes.
The model file names no subsystems; reactions are grouped by the subsystem or pathway that their identifiers have in BiGG, VMH, KEGG or MetaCyc, so a group may be only a fragment of its pathway.

- 2 H + Siroheme <=> Sirohydrochlorin + Fe2 in the cytosol. S-Adenosyl-L-methionine:uroporphyrin-III C-methyltransferase (EC 4.99.1.4), encoded by mmp0089.
- Fe2 + Protoporphyrin => 2 H + Heme in the cytosol. Protoporphyrin ferro-lyase (EC 4.99.1.1), no gene assigned.
- 4 H + 4 Fe2 + O2 => 2 H2O + 4 fe3 in the cytosol. Fe(II):oxygen oxidoreductase (EC 1.16.3.1), no gene assigned.
- NAD + Precorrin_2 <=> H + NADH + Sirohydrochlorin in the cytosol. S-Adenosyl-L-methionine:uroporphyrin-III C-methyltransferase (EC 1.3.1.76, 2.1.1.107), encoded by mmp0966 or mmp0089.
- Dimethylbenzimidazole + Nicotinate_ribonucleotide <=> H + Niacin + alpha-Ribazole_5'-phosphate in the cytosol. Nicotinate-nucleotide:dimethylbenzimidazole (EC 2.4.2.21), encoded by mmp0338.
- H2O + alpha-Ribazole_5'-phosphate => H + Phosphate + alpha-Ribazole in the cytosol. alpha-ribazole 5-phosphate phosphatase (EC 3.1.3.73), no gene assigned.
- Adenosylcobinamide-GDP + alpha-Ribazole => GMP + Calomide in the cytosol. Adenosylcobalamin 5'-phosphate synthase (EC 2.7.8.26), encoded by mmp0938.
- 2 5-Aminolevulinate => H + 2 H2O + Porphobilinogen in the cytosol. 5-Aminolevulinate hydro-lyase(adding 5-aminolevulinate and (EC 4.2.1.24), encoded by mmp1258.
- H2O + 4 Porphobilinogen => 4 NH3 + Hydroxymethylbilane in the cytosol. Porphobilinogen ammonia-lyase (polymerizing) (EC 2.5.1.61, 4.3.1.8), encoded by mmp0872.
- Hydroxymethylbilane <=> H2O + UroporphyrinogenIII in the cytosol. Hydroxymethylbilane hydro-lyase(cyclizing) (EC 4.2.1.75), encoded by mmp0394.
- 2 S-Adenosyl-L-methionine + UroporphyrinogenIII <=> 2 H + 2 S-Adenosyl-homocysteine + Precorrin_2 in the cytosol. S-Adenosyl-L-methionine:uroporphyrin-III C-methyltransferase (EC 2.1.1.107), encoded by mmp0966.
- 4 H + UroporphyrinogenIII => 4 CO2 + CoproporphyrinogenIII in the cytosol. Uroporphyrinogen-III carboxy-lyase (EC 4.1.1.37), encoded by mmp0830 and mmp1150.
- 2 H + O2 + CoproporphyrinogenIII => 2 CO2 + 2 H2O + ProtoporphyrinogenIX in the cytosol. Coproporphyrinogen:oxygen oxidoreductase(decarboxylating) (EC 1.3.3.3), no gene assigned.
- 3 O2 + 2 ProtoporphyrinogenIX => 6 H2O + 2 Protoporphyrin in the cytosol. Protoporphyrinogen-IX:oxygen oxidoreductase (EC 1.3.3.4), encoded by mmp0768.
- 5-Aminolevulinate <=> L-Glutamate1-semialdehyde in the cytosol. (S)-4-Amino-5-oxopentanoate 4,5-aminomutase (EC 5.4.3.8), encoded by mmp0224.
- H + NADPH + L-Glutamyl-tRNA-Glu <=> NADP + L-Glutamate1-semialdehyde + tRNA-Glu in the cytosol. L-glutamate-semialdehyde: NADP+ (EC 1.2.1.70), encoded by mmp0088.
- H + ATP + L-Glutamate + tRNA-Glu => PPi + AMP + L-Glutamyl-tRNA-Glu in the cytosol. L-Glutamate:tRNA(Glu) ligase (AMP-forming) (EC 6.1.1.17, 6.1.1.24), encoded by mmp1011.
- ATP + Cobinamide => 2 H + Triphosphate + Adenosyl_cobinamide in the cytosol. ATP:cobinamide Cobeta-adenosyltransferase (EC 2.5.1.17), no gene assigned.
- ATP + Adenosyl_cobinamide => H + ADP + Adenosyl_cobinamide_phosphate in the cytosol. Adenosyl cobinamide kinase (EC 2.7.1.156), no gene assigned.
- H + GTP + Adenosyl_cobinamide_phosphate => PPi + Adenosylcobinamide-GDP in the cytosol. Adenosyl cobinamide phosphate guanyltransferase (EC 2.7.7.62), no gene assigned.

Genes: mmp0089, mmp0338, mmp1258, mmp0966, mmp0224, mmp0872, mmp0088, mmp1011, mmp0394, mmp0830, mmp1150, mmp0768, mmp0938